Transport in Selenomonas artemidis (metagenomic species pangenome msp_0603c)
Subsystem of Gut microbiome atlas model msp_0603c, a genome-scale metabolic model of Selenomonas artemidis (metagenomic species pangenome msp_0603c). It holds 156 reactions.
The model file names no subsystems; reactions are grouped by the subsystem or pathway that their identifiers have in BiGG, VMH, KEGG or MetaCyc, so a group may be only a fragment of its pathway.

- Cl- [boundary] <=> Cl- [cytosol]. t_Cl, no gene assigned.
- Sulfate [boundary] <=> Sulfate [cytosol]. t_Sulfate, no gene assigned.
- Cu2+ [boundary] <=> Cu2+ [cytosol]. t_Cu2+, no gene assigned.
- Mg [boundary] <=> Mg [cytosol]. t_Mg, no gene assigned.
- Ca2+ [boundary] <=> Ca2+ [cytosol]. t_Ca2+, no gene assigned.
- NH3 [boundary] <=> NH3 [cytosol]. t_NH3, no gene assigned.
- H2O [boundary] <=> H2O [cytosol]. t_H2O, no gene assigned.
- Biomass [boundary] <=> Biomass [cytosol]. t_Biomass, no gene assigned.
- D-Lactate [boundary] <=> D-Lactate [cytosol]. t_D-Lactate, no gene assigned.
- Formate [boundary] <=> Formate [cytosol]. t_Formate, no gene assigned.
- H2 [boundary] <=> H2 [cytosol]. t_H2, no gene assigned.
- L-Lactate [boundary] <=> L-Lactate [cytosol]. t_L-Lactate, no gene assigned.
- Nitrite [boundary] <=> Nitrite [cytosol]. t_Nitrite, no gene assigned.
- Phosphate [boundary] <=> Phosphate [cytosol]. t_Phosphate, no gene assigned.
- O2 [boundary] <=> O2 [cytosol]. t_O2, no gene assigned.
- D-Glucose [boundary] <=> D-Glucose [cytosol]. t_D-Glucose, no gene assigned.
- CO2 [boundary] <=> CO2 [cytosol]. t_CO2, no gene assigned.
- Acetate [boundary] <=> Acetate [cytosol]. t_Acetate, no gene assigned.
- Succinate [boundary] <=> Succinate [cytosol]. t_Succinate, no gene assigned.
- (S,S)-2,3-Butanediol [boundary] <=> (S,S)-2,3-Butanediol [cytosol]. t_(S,S)-2,3-Butanediol, no gene assigned.
- H2S [boundary] <=> H2S [cytosol]. t_H2S, no gene assigned.
- Fe2+ [boundary] <=> Fe2+ [cytosol]. t_Fe2, no gene assigned.
- fe3 [boundary] <=> fe3 [cytosol]. t_fe3, no gene assigned.
- Acetaldehyde [boundary] <=> Acetaldehyde [cytosol]. t_Acetaldehyde, no gene assigned.
- Adenosine [boundary] <=> Adenosine [cytosol]. t_Adenosine, no gene assigned.
- AMP [boundary] <=> AMP [cytosol]. t_AMP, no gene assigned.
- Amylotriose [boundary] <=> Amylotriose [cytosol]. t_Amylotriose, no gene assigned.
- BIOT [boundary] <=> BIOT [cytosol]. t_BIOT, no gene assigned.
- Cytidine [boundary] <=> Cytidine [cytosol]. t_Cytidine, no gene assigned.
- Cytosine [boundary] <=> Cytosine [cytosol]. t_Cytosine, no gene assigned.
- D-Alanine [boundary] <=> D-Alanine [cytosol]. t_DAlanine, no gene assigned.
- Deoxyadenosine [boundary] <=> Deoxyadenosine [cytosol]. t_Deoxyadenosine, no gene assigned.
- Deoxyguanosine [boundary] <=> Deoxyguanosine [cytosol]. t_Deoxyguanosine, no gene assigned.
- Deoxyinosine [boundary] <=> Deoxyinosine [cytosol]. t_Deoxyinosine, no gene assigned.
- Deoxyuridine [boundary] <=> Deoxyuridine [cytosol]. t_Deoxyuridine, no gene assigned.
- D-Ribose [boundary] <=> D-Ribose [cytosol]. t_DRibose, no gene assigned.
- D-Serine [boundary] <=> D-Serine [cytosol]. t_DSerine, no gene assigned.
- GLUM [boundary] <=> GLUM [cytosol]. t_GLUM, no gene assigned.
- GSH [boundary] <=> GSH [cytosol]. t_GSH, no gene assigned.
- Guanine [boundary] <=> Guanine [cytosol]. t_Guanine, no gene assigned.
- H2S2O3 [boundary] <=> H2S2O3 [cytosol]. t_H2S2O3, no gene assigned.
- Heme [boundary] <=> Heme [cytosol]. t_Heme, no gene assigned.
- Homocysteine [boundary] <=> Homocysteine [cytosol]. t_Homocysteine, no gene assigned.
- HYXN [boundary] <=> HYXN [cytosol]. t_HYXN, no gene assigned.
- Inosine [boundary] <=> Inosine [cytosol]. t_Inosine, no gene assigned.
- L-Alanine [boundary] <=> L-Alanine [cytosol]. t_LAlanine, no gene assigned.
- L-Arginine [boundary] <=> L-Arginine [cytosol]. t_LArginine, no gene assigned.
- L-Asparagine [boundary] <=> L-Asparagine [cytosol]. t_LAsparagine, no gene assigned.
- L-Aspartate [boundary] <=> L-Aspartate [cytosol]. t_LAspartate, no gene assigned.
- L-Cysteine [boundary] <=> L-Cysteine [cytosol]. t_LCysteine, no gene assigned.
- L-Glutamate [boundary] <=> L-Glutamate [cytosol]. t_LGlutamate, no gene assigned.
- L-Glutamine [boundary] <=> L-Glutamine [cytosol]. t_LGlutamine, no gene assigned.
- L-Histidine [boundary] <=> L-Histidine [cytosol]. t_LHistidine, no gene assigned.
- L-Inositol [boundary] <=> L-Inositol [cytosol]. t_LInositol, no gene assigned.
- L-Isoleucine [boundary] <=> L-Isoleucine [cytosol]. t_LIsoleucine, no gene assigned.
- L-Leucine [boundary] <=> L-Leucine [cytosol]. t_LLeucine, no gene assigned.
- L-Lysine [boundary] <=> L-Lysine [cytosol]. t_LLysine, no gene assigned.
- L-Methionine [boundary] <=> L-Methionine [cytosol]. t_LMethionine, no gene assigned.
- L-Phenylalanine [boundary] <=> L-Phenylalanine [cytosol]. t_LPhenylalanine, no gene assigned.
- L-Threonine [boundary] <=> L-Threonine [cytosol]. t_LThreonine, no gene assigned.
- L-Tryptophan [boundary] <=> L-Tryptophan [cytosol]. t_LTryptophan, no gene assigned.
- L-Tyrosine [boundary] <=> L-Tyrosine [cytosol]. t_LTyrosine, no gene assigned.
- L-Valine [boundary] <=> L-Valine [cytosol]. t_LValine, no gene assigned.
- Maltose [boundary] <=> Maltose [cytosol]. t_Maltose, no gene assigned.
- Niacin [boundary] <=> Niacin [cytosol]. t_Niacin, no gene assigned.
- Ornithine [boundary] <=> Ornithine [cytosol]. t_Ornithine, no gene assigned.
- PPi [boundary] <=> PPi [cytosol]. t_PPi, no gene assigned.
- Pyridoxol [boundary] <=> Pyridoxol [cytosol]. t_Pyridoxol, no gene assigned.
- XAN [boundary] <=> XAN [cytosol]. t_XAN, no gene assigned.
- 5'-Deoxyadenosine [boundary] <=> 5'-Deoxyadenosine [cytosol]. t_5Deoxyadenosine, no gene assigned.
- Acetoacetate [boundary] <=> Acetoacetate [cytosol]. t_Acetoacetate, no gene assigned.
- Calomide [boundary] <=> Calomide [cytosol]. t_Calomide, no gene assigned.
- Carnosine [boundary] <=> Carnosine [cytosol]. t_Carnosine, no gene assigned.
- Cbl [boundary] <=> Cbl [cytosol]. t_Cbl, no gene assigned.
- Citrate [boundary] <=> Citrate [cytosol]. t_Citrate, no gene assigned.
- Cys-Gly [boundary] <=> Cys-Gly [cytosol]. t_CysGly, no gene assigned.
- Dulcose [boundary] <=> Dulcose [cytosol]. t_Dulcose, no gene assigned.
- Glycine [boundary] <=> Glycine [cytosol]. t_Glycine, no gene assigned.
- L-Proline [boundary] <=> L-Proline [cytosol]. t_LProline, no gene assigned.
- Maltohexaose [boundary] <=> Maltohexaose [cytosol]. t_Maltohexaose, no gene assigned.
- Methanol [boundary] <=> Methanol [cytosol]. t_Methanol, no gene assigned.
- N-Acetyl-D-glucosamine [boundary] <=> N-Acetyl-D-glucosamine [cytosol]. t_NAcetylDglucosamine, no gene assigned.
- PM [boundary] <=> PM [cytosol]. t_PM, no gene assigned.
- Putrescine [boundary] <=> Putrescine [cytosol]. t_Putrescine, no gene assigned.
- Pyridoxal [boundary] <=> Pyridoxal [cytosol]. t_Pyridoxal, no gene assigned.
- Riboflavin [boundary] <=> Riboflavin [cytosol]. t_Riboflavin, no gene assigned.
- Sorbitol [boundary] <=> Sorbitol [cytosol]. t_Sorbitol, no gene assigned.
- Spermidine [boundary] <=> Spermidine [cytosol]. t_Spermidine, no gene assigned.
- Sucrose [boundary] <=> Sucrose [cytosol]. t_Sucrose, no gene assigned.
- Thiamin [boundary] <=> Thiamin [cytosol]. t_Thiamin, no gene assigned.
- Thymidine [boundary] <=> Thymidine [cytosol]. t_Thymidine, no gene assigned.
- Thyminose [boundary] <=> Thyminose [cytosol]. t_Thyminose, no gene assigned.
- TRHL [boundary] <=> TRHL [cytosol]. t_TRHL, no gene assigned.
- Uracil [boundary] <=> Uracil [cytosol]. t_Uracil, no gene assigned.
- Uridine [boundary] <=> Uridine [cytosol]. t_Uridine, no gene assigned.
- Mn2+ [boundary] <=> Mn2+ [cytosol]. t_Mn2+, no gene assigned.
- Fumarate [boundary] <=> Fumarate [cytosol]. t_Fumarate, no gene assigned.
- Oxidized glutathione [boundary] <=> Oxidized glutathione [cytosol]. t_Oxidized glutathione, no gene assigned.
- Adenine [boundary] <=> Adenine [cytosol]. t_Adenine, no gene assigned.
- Nicotinamide [boundary] <=> Nicotinamide [cytosol]. t_Nicotinamide, no gene assigned.
- 4-Hydroxybenzoate [boundary] <=> 4-Hydroxybenzoate [cytosol]. t_4-Hydroxybenzoate, no gene assigned.
- Co2+ [boundary] <=> Co2+ [cytosol]. t_Co2+, no gene assigned.
- D-Arabinose [boundary] <=> D-Arabinose [cytosol]. t_D-Arabinose, no gene assigned.
- D-Glutamate [boundary] <=> D-Glutamate [cytosol]. t_D-Glutamate, no gene assigned.
- Nitrate [boundary] <=> Nitrate [cytosol]. t_Nitrate, no gene assigned.
- Chorismate [boundary] <=> Chorismate [cytosol]. t_Chorismate, no gene assigned.
- Folate [boundary] <=> Folate [cytosol]. t_Folate, no gene assigned.
- N-Acetyl-D-mannosamine [boundary] <=> N-Acetyl-D-mannosamine [cytosol]. t_N-Acetyl-D-mannosamine, no gene assigned.
- Siroheme [boundary] <=> Siroheme [cytosol]. t_Siroheme, no gene assigned.
- Menaquinone 7 [boundary] <=> Menaquinone 7 [cytosol]. t_Menaquinone 7, no gene assigned.
- NADH [cytosol] + 5 H+ [cytosol] + Menaquinone 7 [cytosol] => NAD [cytosol] + mql7 [cytosol] + 4 H+ [extracellularC]. NADH dehydrogenase (menaquinone-7 & 4 protons) (EC 1.6.5.3), no gene assigned.
- 3 mql7 [cytosol] + 2 H+ [extracellular] + Nitrite [extracellular] => 3 Menaquinone 7 [cytosol] + NH3 [extracellular] + 2 H2O [extracellular]. Nitrite Reductase (EC 1.7.2.2), no gene assigned.
- NADH [cytosol] + 3 H+ [cytosol] + Menaquinone 7 [cytosol] => NAD [cytosol] + mql7 [cytosol] + 2 H+ [extracellularC]. NADH dehydrogenase (Menaquinone 7 & 2 protons), no gene assigned.
- 2-Demethylmenaquinone 8 [boundary] <=> 2-Demethylmenaquinone 8 [cytosol]. t_2-Demethylmenaquinone 8, no gene assigned.
- NADH [cytosol] + 2-Demethylmenaquinone 8 [cytosol] + H+ [extracellularC] => NAD [cytosol] + 2-Demethylmenaquinol 8 [cytosol]. NADH dehydrogenase (demethylmenaquinone-8 & 3 protons) (periplasm) (EC 1.6.5.3), no gene assigned.
- NADH [cytosol] + 3.8 H+ [cytosol] + 2-Demethylmenaquinone 8 [cytosol] => NAD [cytosol] + 2-Demethylmenaquinol 8 [cytosol] + 2.8 H+ [extracellularC]. NADH dehydrogenase (demethylmenaquinone-8 & 2.8 protons) (EC 1.6.5.3), no gene assigned.
- Menaquinone 8 [boundary] <=> Menaquinone 8 [cytosol]. t_Menaquinone 8, no gene assigned.
- NADH [cytosol] + 4 H+ [cytosol] + Menaquinone 8 [cytosol] => NAD [cytosol] + Menaquinol 8 [cytosol] + 3 H+ [extracellularC]. NADH dehydrogenase (menaquinone-8 & 3 protons) (periplasm) (EC 1.6.5.3), no gene assigned.
- NADH [cytosol] + 3 H+ [cytosol] + Menaquinone 8 [cytosol] => NAD [cytosol] + Menaquinol 8 [cytosol] + 2 H+ [extracellularC]. NADH dehydrogenase (menaquinone-8 & 2 protons) (EC 1.6.5.3), no gene assigned.
- Ubiquinone-8 [boundary] <=> Ubiquinone-8 [cytosol]. t_Ubiquinone-8, no gene assigned.
- 2-Oxobutyrate [boundary] <=> 2-Oxobutyrate [cytosol]. t_2-Oxobutyrate, no gene assigned.
- 3MOP [boundary] <=> 3MOP [cytosol]. t_3MOP, no gene assigned.
- ABEE [boundary] <=> ABEE [cytosol]. t_ABEE, no gene assigned.
- Neu5Ac [boundary] <=> Neu5Ac [cytosol]. t_Neu5Ac, no gene assigned.
- Glycerol-3-phosphate [boundary] <=> Glycerol-3-phosphate [cytosol]. t_Glycerol-3-phosphate, no gene assigned.
- H+ [boundary] <=> H+ [cytosol]. t_H+, no gene assigned.
- indol [boundary] <=> indol [cytosol]. t_indol, no gene assigned.
- Nicotinamide ribonucleotide [boundary] <=> Nicotinamide ribonucleotide [cytosol]. t_Nicotinamide ribonucleotide, no gene assigned.
- PAN [boundary] <=> PAN [cytosol]. t_PAN, no gene assigned.
- Pyridoxal phosphate [boundary] <=> Pyridoxal phosphate [cytosol]. t_Pyridoxal phosphate, no gene assigned.
- Zn2+ [boundary] <=> Zn2+ [cytosol]. t_Zn2+, no gene assigned.
- 1,2-Diacyl-sn-glycerol dioctadecanoyl [boundary] <=> 1,2-Diacyl-sn-glycerol dioctadecanoyl [cytosol]. t_1,2-Diacyl-sn-glycerol dioctadecanoyl, no gene assigned.
- meso-2,6-Diaminopimelate [boundary] <=> meso-2,6-Diaminopimelate [cytosol]. t_meso-2,6-Diaminopimelate, no gene assigned.
- L-Serine [boundary] <=> L-Serine [cytosol]. t_L-Serine, no gene assigned.
- D-Fructose [boundary] <=> D-Fructose [cytosol]. t_D-Fructose, no gene assigned.
- D-Mannose [boundary] <=> D-Mannose [cytosol]. t_D-Mannose, no gene assigned.
- D-Mannitol [boundary] <=> D-Mannitol [cytosol]. t_D-Mannitol, no gene assigned.
- L-Fucose [boundary] <=> L-Fucose [cytosol]. t_L-Fucose, no gene assigned.
- Starch [boundary] <=> Starch [cytosol]. t_Starch, no gene assigned.
- octanoate [boundary] <=> octanoate [cytosol]. t_octanoate, no gene assigned.
- Melibiose [boundary] <=> Melibiose [cytosol]. t_Melibiose, no gene assigned.
- Linolenate [boundary] <=> Linolenate [cytosol]. t_Linolenate, no gene assigned.
- Amylose [boundary] <=> Amylose [cytosol]. t_Amylose, no gene assigned.
- Linoleate [boundary] <=> Linoleate [cytosol]. t_Linoleate, no gene assigned.
- Melitose [boundary] <=> Melitose [cytosol]. t_Raffinose_Melitose, no gene assigned.
- Isovaleric acid [boundary] <=> Isovaleric acid [cytosol]. t_Isovaleric_acid, no gene assigned.
- H2O2 [boundary] <=> H2O2 [cytosol]. t_H2O2, no gene assigned.
- NO [boundary] <=> NO [cytosol]. t_Nitric_oxide, no gene assigned.
- NADH [cytosol] + 4 H+ [cytosol] + Ubiquinone-8 [cytosol] => NAD [cytosol] + Ubiquinol-8 [cytosol] + 3 H+ [extracellularC]. NADH dehydrogenase (ubiquinone-8 & 3 protons) (periplasm) (EC 1.6.5.3), no gene assigned.
- QH2 [cytosol] => Q [cytosol] + 2 H+ [extracellularC]. NADH:ubiquinone oxidoreductase (EC 1.6.5.3, 1.6.99.3), no gene assigned.
- NADH [cytosol] + 5 H+ [cytosol] + Ubiquinone-8 [cytosol] => NAD [cytosol] + Ubiquinol-8 [cytosol] + 4 H+ [extracellularC]. NADH dehydrogenase (ubiquinone-8 & 4 protons) (EC 1.6.5.3), no gene assigned.
- NADH [cytosol] + 4.5 H+ [cytosol] + Ubiquinone-8 [cytosol] => NAD [cytosol] + Ubiquinol-8 [cytosol] + 3.5 H+ [extracellularC]. NADH dehydrogenase (ubiquinone-8 & 3.5 protons) (EC 1.6.5.3), no gene assigned.
- Sulfite [boundary] <=> Sulfite [cytosol]. t_Sulfite, no gene assigned.
- N2 [boundary] <=> N2 [cytosol]. t_Nitrogen, no gene assigned.
- 3 methymenaquinol 7 [cytosol] + 2 H+ [extracellular] + Nitrite [extracellular] => 3 methylmenaquinone 7 [cytosol] + NH3 [extracellular] + 2 H2O [extracellular]. Nitrite Reductase (EC 1.7.2.2), no gene assigned.
- NADH [cytosol] + 5 H+ [cytosol] + methylmenaquinone 7 [cytosol] => NAD [cytosol] + methymenaquinol 7 [cytosol] + 4 H+ [extracellularC]. NADH dehydrogenase (methylmenaquinone-7 & 4 protons) (EC 1.6.5.3), no gene assigned.